Styrene degradation - Streptococcus iniae SF1
KEGG pathway sik00643
Organism: Streptococcus iniae SF1 (Prokaryotes > Bacteria > Bacilli > Streptococcus)
Derived from the reference map by orthology, which does not show that the pathway is active here.
Class: Metabolism > Xenobiotics biodegradation and metabolism

## Reactions
- Acrylamide => Acrylic acid. Acrylic acid + Ammonia <=> Acrylamide + H2O (R05551, EC 3.5.1.4). Catalysed by amidase: K710_0855, K710_0273.
- 2-Phenylacetamide => Phenylacetic acid. 2-Phenylacetamide + H2O <=> Phenylacetic acid + Ammonia (R02540, EC 3.5.1.4). Catalysed by amidase: K710_0855, K710_0273.
